One subsystem of mbry_add_c0_from_modelseed (xinlia/BuildGEM), a genome-scale metabolic model of Methylocystis bryophila: 13 reactions and 17 genes.
The model file names no subsystems; reactions are grouped by the subsystem or pathway that their identifiers have in BiGG, VMH, KEGG or MetaCyc, so a group may be only a fragment of its pathway.

1. phosphate:oxaloacetate carboxy-lyase (adding phosphate;phosphoenolpyruvate-forming), EC 4.1.1.31
   Phosphate + Oxaloacetate + H+ -> H2O + CO2 + Phosphoenolpyruvate  (cytosol)
   Genes: B1812_17540 or B1812_20705

2. ATP:pyruvate,phosphate phosphotransferase, EC 2.7.9.1
   ATP + Phosphate + Pyruvate <-> PPi + AMP + Phosphoenolpyruvate + 2 H+  (cytosol)
   Genes: B1812_03055

3. ATP:pyruvate,water phosphotransferase, EC 2.7.9.2
   H2O + ATP + Pyruvate <-> Phosphate + AMP + Phosphoenolpyruvate + 3 H+  (cytosol)
   Genes: B1812_18215

4. (R)-S-Lactoylglutathione methylglyoxal-lyase (isomerizing), EC 4.4.1.5
   (R)-S-Lactoylglutathione <-> GSH + 2-Oxopropanal  (cytosol)
   Genes: B1812_03090 or B1812_06625 or B1812_11525

5. (R)-S-Lactoylglutathione hydrolase, EC 3.1.2.6
   H2O + (R)-S-Lactoylglutathione -> D-Lactate + GSH + H+  (cytosol)
   Genes: B1812_17435

6. (S)-Malate:NADP+ oxidoreductase(oxaloacetate-decarboxylating), EC 1.1.1.40
   NADP + L-Malate <-> NADPH + CO2 + Pyruvate  (cytosol)
   Genes: B1812_01755 or B1812_08775

7. pyruvate:ubiquinone oxidoreductase, EC 1.2.5.1
   Ferricytochrome b1 + H2O + Pyruvate -> Ferrocytochrome b1 + CO2 + Acetate + 2 H+  (cytosol)
   Genes: B1812_01600

8. Acetyl-CoA:propanoate CoA-transferase, EC 2.8.3.1
   Propionate + Acetyl-CoA <-> Acetate + Propionyl-CoA  (cytosol)
   Genes: B1812_05755

9. ATP:acetate adenylyltransferase, EC 6.2.1.1
   ATP + Acetate <-> PPi + Acetyl adenylate  (cytosol)
   Genes: B1812_11570

10. acetyl adenylate:CoA acetyltransferase, EC 6.2.1.1
   Acetyl adenylate + CoA <-> AMP + Acetyl-CoA + H+  (cytosol)
   Genes: B1812_11570

11. NTP:pyruvate O2-phosphotransferase, EC 2.7.1.40
   Pyruvate + NTP -> Phosphoenolpyruvate + H+ + NDP  (cytosol)
   Genes: B1812_06770 or B1812_06945

12. (S)-Lactate:ferricytochrome-c 2-oxidoreductase, EC 1.1.2.3
   2 Cytochrome c3+ + L-Lactate -> 2 Cytochrome c2+ + Pyruvate + 2 H+  (cytosol)
   Genes: B1812_07235

13. Acetyl phosphate phosphohydrolase, EC 3.6.1.7
   H2O + Acetylphosphate -> Phosphate + Acetate + H+  (cytosol)
   Genes: B1812_12990

Subsystem: Pyruvate metabolism